Flavonoid, isoflavonoid, and polyphenol metabolism in Escherichia coli DEC10F
Subsystem of AGORA2 Escherichia coli DEC10F, a genome-scale metabolic model of Escherichia coli DEC10F, version 2.01. It holds 24 reactions and 22 genes.

reaction | equation | compartment | EC | gene rule | PMID
AMZMT: S-Adenosyl-L-methionine:zymosterol C-methyltransferase | S-Adenosyl-L-methionine + zymosterol <-> S-Adenosyl-L-homocysteine + Fecosterol + H+ | cytosol | - | WP_000816232.1 or BD14_RS08625 | -
CARTNLMT: S-Adenosyl-L-methionine: Cycloartenol Methyltransferase | S-Adenosyl-L-methionine + Cycloartenol <-> 24-Methylenecycloartanol + S-Adenosyl-L-homocysteine + H+ | cytosol | - | WP_000816232.1 or BD14_RS08625 | -
CCLYSMT: S-Adenosyl-L-methionine:cytochrome-c-L-lysine N6-methyltransferase | Protein N6,N6-dimethyl-L-lysine + S-Adenosyl-L-methionine <-> Protein N6,N6,N6-trimethyl-L-lysine + S-Adenosyl-L-homocysteine | cytosol | - | BD14_RS11420 | -
CLYSMT: S-Adenosyl-L-methionine:calmodulin-L-lysine N6-methyltransferase | S-Adenosyl-L-methionine + Calmodulin L-lysine <-> S-Adenosyl-L-homocysteine + Calmodulin N6-methyl-L-lysine + H+ | cytosol | - | BD14_RS11420 | -
MDHHTMT: S-adenosyl-L-methionine:16-methoxy-2,3-dihydro-3-hydroxytabersonine N-methyltransferase | 16-Methoxy-2,3-dihydro-3-hydroxytabersonine + S-Adenosyl-L-methionine <-> S-Adenosyl-L-homocysteine + Deacetoxyvindoline + H+ | cytosol | - | WP_000805445.1 or BD14_RS24720 | -
SMTHFMT: S-Adenosyl-L-methionine:5,7,4-trihydroxyflavone 4-O-methyltransferase | S-Adenosyl-L-methionine + Apigenin <-> Acacetin + S-Adenosyl-L-homocysteine + H+ | cytosol | - | BD14_RS15580 or WP_000098896.1 | -
HCCOAHCLT: hydroxycinnamoyl-CoA:anthocyanidin 3,5-diglucoside 5-O-glucoside-6-O-hydroxycinnamoyltransferase | Caffeoyl-CoA + Pelargonidin 3,5-di-beta-D-glucoside <-> CoA + H+ + Pelargonidin 3-glucoside 5-caffeoylglucoside | cytosol | - | BD14_RS03355 | -
HCCOAHCMLT: hydroxycinnamoyl-CoA:anthocyanidin 3,5-diglucoside 5-O-glucoside-6-O-hydroxycinnamoyltransferase | Caffeoyl-CoA + Delphinidin 3,5-diglucoside <-> CoA + Delphinidin 3-glucoside 5-caffoyl-glucoside + H+ | cytosol | - | BD14_RS03355 | -
HCCOAHCT: hydroxycinnamoyl-CoA:anthocyanidin 3,5-diglucoside 5-O-glucoside-6-O-hydroxycinnamoyltransferase | 4-coumaroyl-CoA(4-) + Pelargonidin 3,5-di-beta-D-glucoside <-> Pelargonidin 3-O-beta-D-glucoside 5-O-(6-coumaroyl-beta-D-glucoside) + CoA | cytosol | - | BD14_RS03355 | -
HCLCOAHCT: hydroxycinnamoyl-CoA:anthocyanidin 3,5-diglucoside 5-O-glucoside-6-O-hydroxycinnamoyltransferase | 4-coumaroyl-CoA(4-) + Delphinidin 3,5-diglucoside <-> Delphinidin 3-O-beta-D-glucoside 5-O-(6-coumaroyl-beta-D-glucoside) + CoA | cytosol | - | BD14_RS03355 | -
HCMLCOAHCLT: hydroxycinnamoyl-CoA:anthocyanidin 3,5-diglucoside 5-O-glucoside-6-O-hydroxycinnamoyltransferase | Caffeoyl-CoA + Cyanin <-> Cyanidin 3-glucoside 5-caffeoylglucoside + CoA + H+ | cytosol | - | BD14_RS03355 | -
HCMLCOAHCT: hydroxycinnamoyl-CoA:anthocyanidin 3,5-diglucoside 5-O-glucoside-6-O-hydroxycinnamoyltransferase | 4-coumaroyl-CoA(4-) + Cyanin <-> Cyanidin 3-O-beta-D-glucoside 5-O-(6-coumaroyl-beta-D-glucoside) + CoA | cytosol | - | BD14_RS03355 | -
KVTNHHL: Kievitone-hydrate hydro-lyase | Kievitone hydrate <-> H2O + Kievitone | cytosol | - | BD14_RS17085 | -
MBFRLAAH: 4-Methylumbelliferyl-acetate acylhydrolase | 4-Methylumbelliferyl acetate + H2O <-> Acetate + H+ + Hymecromone | cytosol | - | BD14_RS22720 or WP_000801836.1 | -
MCOAMT: Malonyl-CoA:anthranilate N-malonyltransferase | anthranilate + Malonyl-CoA <-> CoA + N-Malonylanthranilate | cytosol | - | WP_001186650.1 or BD14_RS24575 | -
MNDLTOR: (R)-mandelate:NAD+ 2-oxidoreductase | NAD+ + (R)-Mandelate <-> Benzoylformate + H+ + NADH | cytosol | - | WP_000799956.1 or BD14_RS04985 or WP_001289165.1 | -
QRCTNOR: quercetin:oxygen 2,3-oxidoreductase (decyclizing) | O2 + Quercetin <-> 2-Protocatechoylphloroglucinolcarboxylate + carbon monoxide | cytosol | - | WP_000639811.1 | -
RCTRNLOR: (R)-(+)-Citronellal:NAD+ Oxidoreductase | H2O + NAD+ + (R)-(+)-Citronellal <-> Citronellate + 2 H+ + NADH | cytosol | - | WP_000799956.1 or BD14_RS04985 or WP_001289165.1 | -
SCTRNLOR: (S)-(-)-Citronellal:NAD+ Oxidoreductase | H2O + NAD+ + (S)-3,7-Dimethyloct-6-enal <-> Citronellate + 2 H+ + NADH | cytosol | - | WP_000799956.1 or WP_001289165.1 or BD14_RS04985 | -
TCNMTGT: UDPglucose:trans-cinnamate beta-D-glucosyltransferase | trans-Cinnamate + UDPglucose <-> trans-Cinnamoyl beta-D-glucoside + UDP | cytosol | - | WP_001064013.1 | -
TMCOR: thiomorpholine-3-carboxylate:NADP+ 5,6-oxidoreductase | NADP+ + Thiomorpholine 3-carboxylate <-> 3,4-Dehydrothiomorpholine-3-carboxylate + H+ + NADPH | cytosol | - | WP_001028095.1 or BD14_RS19465 | -
TMRPNCOR: thiomorpholine-3-carboxylate:NAD+ 5,6-oxidoreductase | NAD+ + Thiomorpholine 3-carboxylate <-> 3,4-Dehydrothiomorpholine-3-carboxylate + H+ + NADH | cytosol | - | WP_001028095.1 or BD14_RS19465 | -
VXNTHNNI: violaxanthin-neoxanthin isomerase (epoxide-opening) | Violaxanthin <-> Neoxanthin | cytosol | - | BD14_RS25415 or BD14_RS20685 | -
VXTHNNXI: violaxanthin-neoxanthin isomerase (epoxide-opening) | 9-cis-Neoxanthin <-> 9-cis-Violaxanthin | cytosol | - | BD14_RS25415 or BD14_RS20685 | -